Amino sugar and nucleotide sugar metabolism in Croceibacterium atlanticum
Subsystem of KBase model GCF_001008165.2, a genome-scale metabolic model of Croceibacterium atlanticum. It holds 9 reactions and 7 genes.
The model file names no subsystems; reactions are grouped by the subsystem or pathway that their identifiers have in BiGG, VMH, KEGG or MetaCyc, so a group may be only a fragment of its pathway.

reaction | equation | compartment | EC | gene rule | PMID
rxn02285_c0: UDP-N-acetylmuramate:NADP+ oxidoreductase | NADP + UDP-MurNAc <-> NADPH + H+ + UDP-N-acetylglucosamine enolpyruvate | cytosol | 1.1.1.158, 1.3.1.98 | WYH_RS06600 | -
rxn00461_c0: Phosphoenolpyruvate:UDP-N-acetyl-D-glucosamine 1-carboxyvinyl-transferase | UDP-N-acetylglucosamine + Phosphoenolpyruvate <-> Phosphate + UDP-N-acetylglucosamine enolpyruvate | cytosol | 2.5.1.7 | WYH_RS03515 | -
rxn00016_c0: chitobiose N-acetylglucosaminohydrolase | H2O + Chitobiose -> 2 N-Acetyl-D-glucosamine | cytosol | 3.2.1.52 | WYH_RS06880 | -
rxn03638_c0: Acetyl-CoA:D-glucosamine-1-phosphate N-acetyltransferase | Acetyl-CoA + D-Glucosamine1-phosphate -> CoA + H+ + N-Acetyl-D-glucosamine1-phosphate | cytosol | 2.3.1.157 | WYH_RS05480 | -
rxn00293_c0: UTP:N-acetyl-alpha-D-glucosamine-1-phosphate uridylyltransferase | UTP + N-Acetyl-D-glucosamine1-phosphate <-> PPi + UDP-N-acetylglucosamine | cytosol | 2.7.7.23 | WYH_RS05480 | -
rxn00292_c0: UDP-N-acetyl-D-glucosamine 2-epimerase | H2O + UDP-N-acetylglucosamine -> UDP + N-Acetyl-D-mannosamine | cytosol | 3.2.1.183, 5.1.3.14 | WYH_RS11535 | -
rxn00295_c0: UDP-N-acetyl-D-glucosamine 4-epimerase | UDP-N-acetylglucosamine <-> UDP-N-acetyl-D-galactosamine | cytosol | 5.1.3.2, 5.1.3.7 | WYH_RS08440 | -
rxn00297_c0: UDP-N-acetyl-D-glucosamine 2-epimerase | UDP-N-acetylglucosamine <-> UDP-N-acetyl-D-mannosamine | cytosol | 5.1.3.14 | WYH_RS11535 | -
rxn01485_c0: D-Glucosamine 1-phosphate 1,6-phosphomutase | D-Glucosamine1-phosphate <-> D-Glucosamine phosphate | cytosol | 5.4.2.10 | WYH_RS07850 | -

Genes: WYH_RS11535, WYH_RS08440, WYH_RS06600, WYH_RS03515, WYH_RS06880, WYH_RS05480, WYH_RS07850